Clostridium_difficile_CD196_SEED_model (yw595/SEED): Terpenoid backbone biosynthesis
Organism: Clostridioides difficile CD196
13 reactions and 10 genes.
The model file names no subsystems; reactions are grouped by the subsystem or pathway that their identifiers have in BiGG, VMH, KEGG or MetaCyc, so a group may be only a fragment of its pathway.

- NADH + H+ + 1-Hydroxy-2-methyl-2-butenyl 4-diphosphate → H2O + NAD + Isopentenyldiphosphate in the cytosol. 1-hydroxy-2-methyl-2-(E)-butenyl 4-diphosphate reductase (ipdp) (EC 1.17.1.2), encoded by peg.1826.
- Isopentenyldiphosphate + Geranyldiphosphate → PPi + Farnesyldiphosphate in the cytosol. Geranyl-diphosphate:isopentenyl-diphosphate geranyltrans-transferase (EC 2.5.1.10), encoded by peg.1106.
- Isopentenyldiphosphate + Farnesyldiphosphate → PPi + Geranylgeranyl diphosphate in the cytosol. trans,trans-Farnesyl-diphosphate:isopentenyl-diphosphate (EC 2.5.1.29), encoded by (peg.3241) or (peg.1106) or (peg.1106).
- 3 Isopentenyldiphosphate + Farnesyldiphosphate ⇌ 3 PPi + all-trans-Hexaprenyl diphosphate in the cytosol. Hexaprenyl-pyrophosphate-synthase (EC 2.5.1.83), encoded by AUTOCOMPLETION.
- 7 Isopentenyldiphosphate + trans,trans,cis-Geranylgeranyl diphosphate → 7 PPi + Bactoprenyl diphosphate in the cytosol. di-trans,poly-cis-Decaprenyl-diphosphate:isopentenyl-diphosphate (EC 2.5.1.31), encoded by (peg.2099) or (peg.2723).
- Isopentenyldiphosphate + DMAPP → PPi + Geranyldiphosphate in the cytosol. Dimethylallyl-diphosphate:isopentenyl-diphosphate (EC 2.5.1.10), encoded by peg.1106.
- NADH + H+ + 1-Hydroxy-2-methyl-2-butenyl 4-diphosphate → H2O + NAD + DMAPP in the cytosol. 1-hydroxy-2-methyl-2-(E)-butenyl 4-diphosphate reductase (dmpp) (EC 1.17.1.2), encoded by peg.1826.
- NADPH + H+ + 1-Hydroxy-2-methyl-2-butenyl 4-diphosphate → H2O + NADP + Isopentenyldiphosphate in the cytosol. isopentenyl-diphosphate:NAD(P)+ oxidoreductase (EC 1.17.1.2), encoded by peg.1826.
- NADPH + H+ + 1-Hydroxy-2-methyl-2-butenyl 4-diphosphate → H2O + NADP + DMAPP in the cytosol. dimethyallyl diphosphate:NADP+ oxidoreductase (EC 1.17.1.2), encoded by peg.1826.
- NADP + 2-C-methyl-D-erythritol4-phosphate ⇌ NADPH + H+ + 1-deoxy-D-xylulose5-phosphate in the cytosol. 1-Deoxy-D-xylulose-5-phosphate isomeroreductase (EC 1.1.1.267), encoded by peg.2094.
- CTP + 2-C-methyl-D-erythritol4-phosphate ⇌ PPi + 4--cytidine5-diphospho-2-C-methyl-D-erythritol in the cytosol. CTP: 2-C-Methyl-D-erythritol 4-phosphate cytidylyltransferase (EC 2.7.7.60), encoded by peg.48.
- ATP + 4--cytidine5-diphospho-2-C-methyl-D-erythritol ⇌ ADP + 2-phospho-4--cytidine5-diphospho-2-C-methyl-D-erythritol in the cytosol. ATP: 4-(Cytidine 5'-diphospho)-2-C-methyl-D-erythritol (EC 2.7.1.148), encoded by peg.3524.
- 2-phospho-4--cytidine5-diphospho-2-C-methyl-D-erythritol ⇌ CMP + 2-C-methyl-D-erythritol2-4-cyclodiphosphate in the cytosol. 2-Phospho-4-(cytidine 5'-diphospho)-2-C-methyl-D-erythritol (EC 4.6.1.12), encoded by peg.49.